Path2Models BMID000000142052: Tropane, piperidine and pyridine alkaloid biosynthesis
Organism: Oscillatoria acuminata PCC 6304
2 reactions and 2 genes.
The model assigns no subsystems; reactions are grouped by the KEGG pathway of their KEGG reaction, so a group may be only a fragment of its pathway. Arrows are two-way because the pipeline did not curate directions.

- 2-oxoglutarate + L-phenylalanine ⇌ keto-phenylpyruvate + L-glutamate in the intracellular. L-Phenylalanine:2-oxoglutarate aminotransferase (EC 2.6.1.1, 2.6.1.24, 2.6.1.42, 2.6.1.5, 2.6.1.57, 2.6.1.58, 2.6.1.60, 2.6.1.7, 2.6.1.9), encoded by Oscil6304_4941 or Oscil6304_1401.
- pyruvate + L-phenylalanine ⇌ keto-phenylpyruvate + L-alanine zwitterion in the intracellular. L-phenylalanine:pyruvate aminotransferase (EC 2.6.1.58), encoded by Oscil6304_1401 or Oscil6304_4941.

Genes: Oscil6304_4941, Oscil6304_1401